A KEGG organism pathway
Organism: Streptococcus mutans UA159 (serotype c) (Prokaryotes > Bacteria > Bacilli > Streptococcus)
Derived from the reference map by orthology, which does not show that the pathway is active here.

Reaction sequence 1 (genes listed for only part of it)
Step 1: Pyruvate => (R)-2-Methylmalate. Reaction R07399. No gene is listed for this step.
Step 2: (R)-2-Methylmalate <=> 2-Methylmaleate. (R)-2-Methylmalate <=> 2-Methylmaleate + H2O (R03896, EC 4.2.1.35). Catalysed by 3-isopropylmalate/(R)-2-methylmalate dehydratase large subunit: leuC (SMU_1382); 3-isopropylmalate/(R)-2-methylmalate dehydratase small subunit: leuD (SMU_1381).
Step 3: 2-Methylmaleate <=> D-erythro-3-Methylmalate. 2-Methylmaleate + H2O <=> D-erythro-3-Methylmalate (R03898, EC 4.2.1.35). Catalysed by 3-isopropylmalate/(R)-2-methylmalate dehydratase large subunit: leuC; 3-isopropylmalate/(R)-2-methylmalate dehydratase small subunit: leuD.
Step 4: D-erythro-3-Methylmalate <=> 2-Oxobutanoate. 2-Oxobutanoate + CO2 + NADH + H+ <=> D-erythro-3-Methylmalate + NAD+ (R00994, EC 1.1.1.85). Catalysed by 3-isopropylmalate dehydrogenase: leuB (SMU_1383).

Further reactions
Pyruvate => (S)-2-Acetolactate. (S)-2-Acetolactate + CO2 <=> 2 Pyruvate (R00226, EC 2.2.1.6). Catalysed by acetolactate synthase I/II/III large subunit: alsS (SMU_1452), ilvB (SMU_231); acetolactate synthase I/III small subunit: ilvH (SMU_232).
(S)-2-Acetolactate => (R)-Acetoin. (S)-2-Acetolactate <=> (R)-Acetoin + CO2 (R02948, EC 4.1.1.5). Catalysed by acetolactate decarboxylase: aldB (SMU_1451).

Name of this pathway: C5-Branched dibasic acid metabolism - Streptococcus mutans UA159 (serotype c)
KEGG pathway smu00660
Class: Metabolism > Carbohydrate metabolism
